L-methionine biosynthesis I in Deinococcus hopiensis
Subsystem of 309885.0 (lanl/friendlyNets), a genome-scale metabolic model of Deinococcus hopiensis. It holds 3 reactions.
The model file names no subsystems; reactions are grouped by the subsystem or pathway that their identifiers have in BiGG, VMH, KEGG or MetaCyc, so a group may be only a fragment of its pathway.

1. rxn42332_c0
   (2R)-2-azaniumyl-4-{[(2R)-2-azaniumyl-2-carboxylatoethyl]sulfanyl}butanoate => Homocysteine + Dehydroalanine  (cytosol)

2. rxn41492_c0
   Dehydroalanine => 2-iminiopropanoate  (cytosol)

3. rxn44493_c0
   H2O + 2-iminiopropanoate => NH3 + Pyruvate  (cytosol)